De Novo Triacylglycerol Biosynthesis TG(22:0/20:4(8Z,11Z,14Z,17Z)/24:1(15Z)) (PW155197)

Organism: Bos taurus
Category: Metabolic
Propagated by homology from PW020868

Summary
A triglyceride (TG, triacylglycerol, TAG, or triacylglyceride) is an ester derived from glycerol and three fatty acids. Triglycerides are the main constituents of body fat in humans and other animals, as well as vegetable fat. They are also present in the blood to enable the bidirectional transference of adipose fat and blood glucose from the liver, and are a major component of human skin oils. (Wikipedia) De novo biosynthesis of triglycerides is also known as the phosphatidic acid pathway, and it is mainly associated with the liver and adipose tissue. All membrane-localized enzymes are coloured dark green in the image. First, dihydroxyacetone phosphate (or glycerone phosphate) from glycolysis is used by the cytosolic enzyme glycerol-3-phosphate dehydrogenase [NAD(+)] to synthesize sn-glycerol 3-phosphate. Second, the mitochondrial outer membrane enzyme glycerol-3-phosphate acyltransferase esterifies an acyl-group to the sn-1 position of sn-glycerol 3-phosphate to form 1-acyl-sn-glycerol 3-phosphate (lysophosphatidic acid or LPA). The next three steps are localized to the endoplasmic reticulum membrane. The enzyme 1-acyl-sn-glycerol-3-phosphate acyltransferase converts LPA into phosphatidic acid (1,2-diacyl-sn-glycerol 3-phosphate) by esterifying an acyl-group to the sn-2 position of the glycerol backbone. Next, magnesium-dependent phosphatidate phosphatase catalyzes the conversion of phosphatidic acid into diacylglycerol. Last, the enzyme diacylglycerol O-acyltransferase synthesizes triacylglycerol from diacylglycerol and a fatty acyl-CoA.

Reactions among these elements
1. Dihydroxyacetone phosphate + NADH => Glycerol 3-phosphate + NAD; enzyme: Glycerol-3-phosphate dehydrogenase [NAD(+)], cytoplasmic (GPD1)
2. Docosanoyl-CoA + Glycerol 3-phosphate => Coenzyme A + LysoPA(22:0/0:0); enzyme: Glycerol-3-phosphate acyltransferase (GNPAT)
3. LysoPA(22:0/0:0) + Eicosatetraenoyl-CoA => Coenzyme A + PA(22:0/20:4(8Z,11Z,14Z,17Z)); enzyme: 1-Acyl-sn-glycerol-3-phosphate acyltransferase
4. PA(22:0/20:4(8Z,11Z,14Z,17Z)) + Water => DG(22:0/20:4(8Z,11Z,14Z,17Z)/0:0) + Phosphate; enzyme: Phosphatidate phosphatase
5. DG(22:0/20:4(8Z,11Z,14Z,17Z)/0:0) + Nervonoyl-CoA => TG(22:0/20:4(8Z,11Z,14Z,17Z)/24:1(15Z)) + Coenzyme A; enzyme: Diacylglycerol O-acyltransferase

Proteins
Glycerol-3-phosphate dehydrogenase [NAD(+)], cytoplasmic (GPD1, Q5EA88); Glycerol-3-phosphate dehydrogenase [NAD(+)], cytoplasmic (GPD1, Q2HJE6); Glycerol-3-phosphate acyltransferase; 1-acyl-sn-glycerol-3-phosphate acyltransferase

Genes in the diagram
GPAM, AGPAT1, LPIN1, DGAT1

Metabolites
Coenzyme A; DG(22:0/20:4(8Z,11Z,14Z,17Z)/0:0); Dihydroxyacetone phosphate; Docosanoyl-CoA; Eicosatetraenoyl-CoA; Glycerol 3-phosphate; Hydrogen Ion; LysoPA(22:0/0:0); NAD; NADH; Nervonoyl-CoA; PA(22:0/20:4(8Z,11Z,14Z,17Z)); Phosphate; TG(22:0/20:4(8Z,11Z,14Z,17Z)/24:1(15Z)); Water